Nucleotide salvage pathway in Salmonella bongori NCTC 12419
Subsystem of AGORA2 Salmonella bongori NCTC 12419, a genome-scale metabolic model of Salmonella bongori NCTC 12419, version 2.01. It holds 4 reactions and 4 genes.

reaction | equation | compartment | EC | gene rule | PMID
ADPT: Adenine Phosphoribosyltransferase | Adenine + 5-Phospho-alpha-D-ribose 1-diphosphate -> AMP + Diphosphate | cytosol | 2.4.2.7, 2.4.2.8 | apt | -
GUAPRT: Guanine Phosphoribosyltransferase | Guanine + 5-Phospho-alpha-D-ribose 1-diphosphate -> GMP + Diphosphate | cytosol | 2.4.2.22, 2.4.2.7, 2.4.2.8 | hpt or gpt | -
HXPRT: Hypoxanthine Phosphoribosyltransferase (Hypoxanthine) | Hypoxanthine + 5-Phospho-alpha-D-ribose 1-diphosphate -> IMP + Diphosphate | cytosol | 2.4.2.8 | hpt | -
UPPRT: uracil phosphoribosyltransferase | 5-Phospho-alpha-D-ribose 1-diphosphate + uracil -> Diphosphate + UMP | cytosol | 2.4.2.9 | upp and unknown gene | -

Genes: apt, hpt, gpt, upp